Glycine, serine and threonine metabolism in an organism or community that the file does not name
Subsystem of bin35.mdl (vicru93/Community-scale-metabolic-modelling-in-AD), a genome-scale metabolic model of an organism or community that the file does not name. It holds 17 reactions and 35 genes.
The model file names no subsystems; reactions are grouped by the subsystem or pathway that their identifiers have in BiGG, VMH, KEGG or MetaCyc, so a group may be only a fragment of its pathway.

- ATP + L-Aspartate ⇌ ADP + 4-Phospho-L-aspartate in the cytosol. ATP:L-aspartate 4-phosphotransferase (EC 2.7.2.4), encoded by bin35.fa_assembly.RAST.CDS.1821 and bin35.fa_assembly.RAST.CDS.1821_mRNA. Rhea 23779; KEGG R00480; MetaNetX MNXR96085.
- NADPH + H+ + 4-Phospho-L-aspartate → NADP + Phosphate + L-Aspartate4-semialdehyde in the cytosol. L-Aspartate-4-semialdehyde:NADP+ oxidoreductase (phosphorylating) (EC 1.2.1.11), encoded by bin35.fa_assembly.RAST.CDS.2320 and bin35.fa_assembly.RAST.CDS.2320_mRNA. Rhea 24287; KEGG R02291; MetaNetX MNXR96039.
- NAD + L-Homoserine ⇌ NADH + H+ + L-Aspartate4-semialdehyde in the cytosol. L-Homoserine:NAD+ oxidoreductase (EC 1.1.1.3), encoded by bin35.fa_assembly.RAST.CDS.1820 and bin35.fa_assembly.RAST.CDS.1820_mRNA. Rhea 15760; KEGG R01773; MetaNetX MNXR100735.
- NADP + L-Homoserine ⇌ NADPH + H+ + L-Aspartate4-semialdehyde in the cytosol. L-Homoserine:NADP+ oxidoreductase (EC 1.1.1.3), encoded by bin35.fa_assembly.RAST.CDS.1820 and bin35.fa_assembly.RAST.CDS.1820_mRNA. Rhea 15763, 15764; KEGG R01775; MetaNetX MNXR100734.
- ATP + Glycerate → ADP + H+ + 3-Phosphoglycerate in the cytosol. ATP:(R)-glycerate 3-phosphotransferase (EC 2.7.1.31), encoded by bin35.fa_assembly.RAST.CDS.2067_mRNA and bin35.fa_assembly.RAST.CDS.2067 and bin35.fa_assembly.RAST.CDS.1740_mRNA and bin35.fa_assembly.RAST.CDS.1740. Rhea 23517, 23519; KEGG R01514; MetaNetX MNXR100328, MNXR141891.
- NAD + 3-Phosphoglycerate ⇌ NADH + H+ + 3-Phosphonooxypyruvate in the cytosol. 3-Phospho-D-glycerate:NAD+ 2-oxidoreductase (EC 1.1.1.95), encoded by bin35.fa_assembly.RAST.CDS.1331 and bin35.fa_assembly.RAST.CDS.1331_mRNA and bin35.fa_assembly.RAST.CDS.2175 and bin35.fa_assembly.RAST.CDS.2175_mRNA. Rhea 12644; KEGG R01513; MetaNetX MNXR132639, MNXR102527.
- 2-Oxoglutarate + phosphoserine ⇌ L-Glutamate + 3-Phosphonooxypyruvate in the cytosol. 3-Phosphoserine:2-oxoglutarate aminotransferase (EC 2.6.1.52), encoded by bin35.fa_assembly.RAST.CDS.1330_mRNA and bin35.fa_assembly.RAST.CDS.1330. Rhea 14332; KEGG R04173; MetaNetX MNXR103225.
- H2O + O2 + Sarcosine → H2O2 + Glycine + Formaldehyde in the cytosol. Sarcosine:oxygen oxidoreductase (demethylating) (EC 1.5.3.1), encoded by bin35.fa_assembly.RAST.CDS.605 and bin35.fa_assembly.RAST.CDS.605_mRNA. Rhea 13314, 13316; KEGG R00610; MetaNetX MNXR104272.
- H2O + Glycine + 5-10-Methylenetetrahydrofolate ⇌ L-Serine + Tetrahydrofolate in the cytosol. 5,10-Methylenetetrahydrofolate:glycine hydroxymethyltransferase (EC 2.1.2.1), encoded by bin35.fa_assembly.RAST.CDS.700_mRNA and bin35.fa_assembly.RAST.CDS.700. Rhea 15484; KEGG R00945; MetaNetX MNXR141852, MNXR139018.
- L-Serine → NH3 + Pyruvate in the cytosol. L-serine ammonia-lyase (EC 4.3.1.19, 4.3.1.17), encoded by bin35.fa_assembly.RAST.CDS.1201. Rhea 19172, 19170; KEGG R00220; MetaNetX MNXR104339.
- Tetrahydrofolate + S-Aminomethyldihydrolipoylprotein → NH3 + 5-10-Methylenetetrahydrofolate + Dihydrolipolprotein in the cytosol. S-aminomethyldihydrolipoylprotein:(6S)-tetrahydrofolate aminomethyltransferase (ammonia-forming) (EC 2.1.2.10), encoded by bin35.fa_assembly.RAST.CDS.1564_mRNA and bin35.fa_assembly.RAST.CDS.1238_mRNA and bin35.fa_assembly.RAST.CDS.1238 and bin35.fa_assembly.RAST.CDS.1564 and bin35.fa_assembly.RAST.CDS.1237 and bin35.fa_assembly.RAST.CDS.1237_mRNA. Rhea 16948; KEGG R04125; MetaNetX MNXR142211, MNXR139249.
- Glycine + H+ + Lipoylprotein → CO2 + S-Aminomethyldihydrolipoylprotein in the cytosol. glycine:lipoylprotein oxidoreductase (decarboxylating and acceptor-aminomethylating) (EC 1.4.4.2), encoded by (bin35.fa_assembly.RAST.CDS.1235 and bin35.fa_assembly.RAST.CDS.1235_mRNA) or (bin35.fa_assembly.RAST.CDS.1236 and bin35.fa_assembly.RAST.CDS.1236_mRNA). KEGG R03425; MetaNetX MNXR100067.
- Glycine + H+ + Succinyl-CoA → CoA + CO2 + 5-Aminolevulinate in the cytosol. Succinyl-CoA:glycine C-succinyl-transferase(decarboxylating) (EC 2.3.1.37), no gene assigned. Rhea 12922, 12924; KEGG R00830; MetaNetX MNXR95695.
- NAD + Choline ⇌ NADH + H+ + Betaine aldehyde in the cytosol. choline dehydrogenase (EC 1.1.1.1), encoded by bin35.fa_assembly.RAST.CDS.412_mRNA and bin35.fa_assembly.RAST.CDS.412. Rhea 33052, 33054; KEGG R08557; MetaNetX MNXR96697.
- ATP + L-Homoserine → ADP + H+ + O-Phospho-L-homoserine in the cytosol. ATP:L-homoserine O-phosphotransferase (EC 2.7.1.39), no gene assigned. Rhea 13988; KEGG R01771; MetaNetX MNXR100737.
- H2O + O-Phospho-L-homoserine → Phosphate + L-Threonine in the cytosol. O-phospho-L-homoserine phosphate-lyase (adding water;L-threonine-forming) (EC 4.2.99.2, 4.2.3.1), encoded by bin35.fa_assembly.RAST.CDS.66 and bin35.fa_assembly.RAST.CDS.66_mRNA. Rhea 10841, 10843; KEGG R01466; MetaNetX MNXR104846.
- L-Threonine → NH3 + 2-Oxobutyrate in the cytosol. L-threonine ammonia-lyase (2-oxobutanoate-forming) (EC 4.3.1.19), encoded by bin35.fa_assembly.RAST.CDS.1201. Rhea 22111, 22109; KEGG R00996; MetaNetX MNXR104714.

Genes: bin35.fa_assembly.RAST.CDS.1201, bin35.fa_assembly.RAST.CDS.1821, bin35.fa_assembly.RAST.CDS.1821_mRNA, bin35.fa_assembly.RAST.CDS.2067_mRNA, bin35.fa_assembly.RAST.CDS.2067, bin35.fa_assembly.RAST.CDS.1740_mRNA, bin35.fa_assembly.RAST.CDS.1740, bin35.fa_assembly.RAST.CDS.700_mRNA, bin35.fa_assembly.RAST.CDS.700, bin35.fa_assembly.RAST.CDS.605, bin35.fa_assembly.RAST.CDS.605_mRNA, bin35.fa_assembly.RAST.CDS.1820, bin35.fa_assembly.RAST.CDS.1820_mRNA, bin35.fa_assembly.RAST.CDS.2320, bin35.fa_assembly.RAST.CDS.2320_mRNA, bin35.fa_assembly.RAST.CDS.66, bin35.fa_assembly.RAST.CDS.66_mRNA, bin35.fa_assembly.RAST.CDS.1235, bin35.fa_assembly.RAST.CDS.1235_mRNA, bin35.fa_assembly.RAST.CDS.1236, bin35.fa_assembly.RAST.CDS.1236_mRNA, bin35.fa_assembly.RAST.CDS.1331, bin35.fa_assembly.RAST.CDS.1331_mRNA, bin35.fa_assembly.RAST.CDS.2175, bin35.fa_assembly.RAST.CDS.2175_mRNA, bin35.fa_assembly.RAST.CDS.1564_mRNA, bin35.fa_assembly.RAST.CDS.1238_mRNA, bin35.fa_assembly.RAST.CDS.1238, bin35.fa_assembly.RAST.CDS.1564, bin35.fa_assembly.RAST.CDS.1237, bin35.fa_assembly.RAST.CDS.1237_mRNA, bin35.fa_assembly.RAST.CDS.412_mRNA, bin35.fa_assembly.RAST.CDS.412, bin35.fa_assembly.RAST.CDS.1330_mRNA, bin35.fa_assembly.RAST.CDS.1330